One subsystem of Lactobacillus plantarum WCFS1 (Tjmoutinho/Lactobacillus), a genome-scale metabolic model of Lactiplantibacillus plantarum WCFS1: 4 reactions and 9 genes.
The model file names no subsystems; reactions are grouped by the subsystem or pathway that their identifiers have in BiGG, VMH, KEGG or MetaCyc, so a group may be only a fragment of its pathway.

1. ATP:glycerol 3-phosphotransferase, EC 2.7.1.30
   ATP + Glycerol ⇌ ADP + H+ + Glycerol-3-phosphate  (cytosol)
   Genes: 220668_._9_._peg_._314 or 220668_._9_._peg_._709

2. Glycerol:NAD+ oxidoreductase, EC 1.1.1.-, 1.1.1.1, 1.1.1.21
   NAD + Glycerol ⇌ NADH + H+ + D-Glyceraldehyde  (cytosol)
   Genes: 220668_._9_._peg_._1405 or 220668_._9_._peg_._2405 or 220668_._9_._peg_._2551 or 220668_._9_._peg_._279 or 220668_._9_._peg_._3060

3. D-Glyceraldehyde:NAD+ oxidoreductase, EC 1.2.1.3
   H2O + NAD + D-Glyceraldehyde → NADH + 2 H+ + Glycerate  (cytosol)
   Genes: 220668_._9_._peg_._38

4. propane-1,3-diol:NAD+ 1-oxidoreductase, EC 1.1.1.202
   NAD + 1,3-Propanediol ⇌ NADH + H+ + 3-Hydroxypropanal  (cytosol)
   Genes: 220668_._9_._peg_._2550 or 220668_._9_._peg_._2550

Subsystem: Glycerolipid metabolism